One subsystem of Clostridium tetani E88 SEED model (ModelSEED/ProjectNotebooks), a genome-scale metabolic model of Clostridium tetani E88: 6 reactions and 5 genes.

1. Nicotinate D-ribonucleotide:pyrophosphate phosphoribosyltransferase, EC 2.4.2.11
   PPi + Nicotinate ribonucleotide <=> H+ + PRPP + Niacin  (cytosol)
   Genes: peg.855

2. ATP:NAD+ 2'-phosphotransferase, EC 2.7.1.23
   ATP + NAD <=> NADP + ADP  (cytosol)
   Genes: peg.1405

3. ATP:nicotinamide-nucleotide adenylyltransferase, EC 2.7.7.1
   ATP + Nicotinate ribonucleotide <=> PPi + Deamido-NAD  (cytosol)
   Genes: peg.1841

4. Deamino-NAD+:ammonia ligase (AMP-forming), EC 6.3.1.5
   ATP + NH3 + Deamido-NAD => NAD + PPi + AMP  (cytosol)
   Genes: peg.569

5. Deamido-NAD+:L-glutamine amido-ligase (AMP-forming), EC 6.3.5.1
   H2O + ATP + L-Glutamine + Deamido-NAD => NAD + PPi + AMP + L-Glutamate  (cytosol)
   Genes: peg.569

6. Nicotinamide amidohydrolase, EC 3.5.1.19
   H2O + Nicotinamide => NH3 + Niacin  (cytosol)
   Genes: peg.588

Genes: peg.855, peg.569, peg.1405, peg.1841, peg.588

Subsystem: NAD and NADP cofactor biosynthesis global